One subsystem of L_lactis_3A (DriesClose/Validation-PaRMMoSaHN), a genome-scale metabolic model of an organism or community that the file does not name: 6 reactions and 2 genes.

1. trans-4-Hydroxy-L-proline:NAD+ 5-oxidoreductase, EC 1.5.1.2
   NAD + trans-4-Hydroxy-L-proline => 2 H+ + NADH + 3-Hydroxy-L-1-pyrroline-5-carboxylate  (cytosol)
   Genes: EABAIN_08070 or EABAIN_10540

2. trans-4-Hydroxy-L-proline:NADP+ 5-oxidoreductase, EC 1.5.1.2
   NADP + trans-4-Hydroxy-L-proline => 2 H+ + NADPH + 3-Hydroxy-L-1-pyrroline-5-carboxylate  (cytosol)
   Genes: EABAIN_08070 or EABAIN_10540

3. L-glutamate 5-semialdehyde dehydratase (spontaneous)
   L-Glutamate5-semialdehyde => H2O + H+ + 1-Pyrroline-5-carboxylate  (cytosol)

4. L-Proline:NAD+ 5-oxidoreductase, EC 1.5.1.2
   2 H+ + NADH + 1-Pyrroline-5-carboxylate => NAD + L-Proline  (cytosol)
   Genes: EABAIN_08070 or EABAIN_10540

5. proline oxidase, EC 1.5.1.2
   L-Proline + Ubiquinone-8 => H+ + 1-Pyrroline-5-carboxylate + Ubiquinol-8  (cytosol)
   Genes: EABAIN_08070 or EABAIN_10540

6. L-Proline:NADP+ 5-oxidoreductase, EC 1.5.1.2
   2 H+ + NADPH + 1-Pyrroline-5-carboxylate => NADP + L-Proline  (cytosol)
   Genes: EABAIN_08070 or EABAIN_10540

Genes: EABAIN_08070, EABAIN_10540

Subsystem: L-arginine degradation VI (arginase 2 pathway)